One subsystem of AGORA2 Staphylococcus aureus RF122, a genome-scale metabolic model of Staphylococcus aureus RF122, version 2.01: 10 reactions and 10 genes.

- L-Glutamate 1-semialdehyde <=> 5-Amino-4-oxopentanoate in the cytosol. glutamate-1-semialdehyde aminotransferase (EC 5.4.3.8), encoded by SAB_RS08150 or SAB_RS09755.
- 2 5-Amino-4-oxopentanoate => 2 H2O + H+ + Porphobilinogen in the cytosol. Porphobilinogen Synthase (EC 4.2.1.24), encoded by SAB_RS08155.
- H2O + 4 Porphobilinogen => Hydroxymethylbilane + 4 Ammonium in the cytosol. Hydroxymethylbilane Synthase (EC 2.5.1.61, 4.3.1.8), encoded by SAB_RS08165.
- Hydroxymethylbilane => H2O + Uroporphyrinogen III in the cytosol. Uroporphyrinogen-Iii Synthase (EC 4.2.1.75), encoded by SAB_RS08160.
- 4 H+ + Uroporphyrinogen III => 4 CO2 + Coproporphyrinogen III in the cytosol. Uroporphyrinogen Decarboxylase (Uroporphyrinogen Iii) (EC 4.1.1.37), encoded by SAB_RS09445.
- Coproporphyrinogen III + 2 H+ + O2 => 2 CO2 + 2 H2O + Protoporphyrinogen IX in the cytosol. Coproporphyrinogen Oxidase (O2 Required) (EC 1.3.3.3), encoded by SAB_RS07765.
- 3 O2 + 2 Protoporphyrinogen IX => 6 H2O + 2 Protoporphyrin in the cytosol. protoporphyrin hydrolase (EC 1.3.3.4), encoded by SAB_RS09435.
- Fe2+ + Protoporphyrin => 2 H+ + Protoheme in the cytosol. Ferrochelatase, Cytosol, encoded by SAB_RS09440.
- Farnesyl diphosphate + H2O + Protoheme => Heme O + Diphosphate in the cytosol. Heme O synthase (EC 2.5.1.-), encoded by SAB_RS05255.
- UroporphyrinogenI + 4 H+ => 4 CO2 + Coproporphyrinogen I in the cytosol. uroporphyrinogen decarboxylase (uroporphyrinogen I) (EC 4.1.1.37), encoded by SAB_RS09445.

Genes: SAB_RS07765, SAB_RS09440, SAB_RS08150, SAB_RS09755, SAB_RS05255, SAB_RS08165, SAB_RS08155, SAB_RS09435, SAB_RS08160, SAB_RS09445

Subsystem: Heme synthesis